2702.181 (emmamglass/bacterialvaginosis_interactions): Amino sugar and nucleotide sugar metabolism
Organism: Gardnerella vaginalis
10 reactions and 8 genes.
The model file names no subsystems; reactions are grouped by the subsystem or pathway that their identifiers have in BiGG, VMH, KEGG or MetaCyc, so a group may be only a fragment of its pathway.
Gene identifiers with a prefix, such as gvg:HMPREF0421_20175, appear to be sequence matches in KEGG and can belong to other species.

1. N-Acetyl-D-glucosamine 6-phosphate 2-epimerase (rxn01506_c), EC 5.1.3.9
   N-Acetyl-D-glucosamine 6-phosphate <-> N-Acetylmannosamine 6-phosphate  (cytosol)
   Genes: gvg:HMPREF0421_20175

2. UDP-N-acetylmuramate:NADP+ oxidoreductase (rxn02285_c), EC 1.1.1.158, 1.3.1.98
   NADP + UDP-MurNAc <-> UDP-N-acetylglucosamine enolpyruvate + NADPH + H+  (cytosol)
   Genes: gva:HMPREF0424_0240

3. UDP-N-acetylmuramate:NADP+ oxidoreductase (rxn02284_c), EC 1.1.1.158, 1.3.1.98
   UDP-MurNAc + NAD <-> NADH + H+ + UDP-N-acetylglucosamine enolpyruvate  (cytosol)
   Genes: gva:HMPREF0424_0240

4. N-Acetyl-D-glucosamine-6-phosphate amidohydrolase (rxn01484_c), EC 3.5.1.25
   H2O + N-Acetyl-D-glucosamine 6-phosphate <-> Acetate + D-Glucosamine phosphate  (cytosol)
   Genes: gvg:HMPREF0421_20182

5. D-Glucosamine-6-Phosphate Aminohydrolase (Ketol Isomerizing) (rxn15061_c), EC 3.5.99.6
   H2O + D-Glucosamine phosphate <-> NH3 + 6-O-phosphonato-beta-D-fructofuranose  (cytosol)
   Genes: gvh:HMPREF9231_0060

6. Phosphoglucosamine Mutase (rxn32450_c), EC 5.4.2.10
   D-Glucosamine phosphate <-> D-Glucosamine1-phosphate  (cytosol)
   Genes: gva:HMPREF0424_1148

7. Glucosamine-1-Phosphate N-Acetyltransferase (rxn30020_c), EC 2.3.1.157
   Acetyl-CoA + D-Glucosamine1-phosphate -> CoA + H+ + N-Acetyl-D-glucosamine1-phosphate  (cytosol)
   Genes: gva:HMPREF0424_1013

8. Udp-N-Acetylglucosamine Diphosphorylase (rxn30068_c), EC 2.7.7.23
   UTP + N-Acetyl-D-glucosamine1-phosphate <-> UDP-N-acetylglucosamine + PPi  (cytosol)
   Genes: gva:HMPREF0424_1013

9. Phosphoenolpyruvate:Udp-N-Acetyl-D-Glucosamine 1-Carboxyvinyl-Transferase (rxn00461_c), EC 2.5.1.7
   UDP-N-acetylglucosamine + Phosphoenolpyruvate -> UDP-N-acetylglucosamine enolpyruvate + Phosphate  (cytosol)
   Genes: gva:HMPREF0424_0206

10. chitobiose N-acetylglucosaminohydrolase (rxn15005_c), EC 3.2.1.52
   Chitobiose + H2O <-> 2 N-Acetyl-beta-D-glucosamine  (cytosol)
   Genes: vig:BKP57_05100